# Carbon fixation pathways in prokaryotes - Saccharolobus sp. E5-1-F
KEGG pathway sule00720
Organism: Saccharolobus sp. E5-1-F (Prokaryotes > Archaea > Thermoproteota > Saccharolobus)
Genes are placed on KEGG's reference pathway by orthology. The organism may not use every step.
Class: Metabolism > Energy metabolism

Carbon fixation is an important pathway for autotrophs living in various environments. Plants and cyanobacteria fix CO2 as organic compounds using solar energy mainly by the reductive pentose phosphate cycle (also called Calvin cycle, Calvin-Benson cycle, or Calvin-Benson-Bassham cycle). There are, at least, five additional carbon fixation pathways known to exist in autotrophic bacteria and archaea, which differ in reducing compounds, energy source, and oxygen sensitivity of enzymes. (i) The reductive citric acid cycle (Arnon-Buchanan cycle) is found in microaerophiles and anaerobes, such as green sulfur bacteria. In one complete turn of this cycle, four molecules of CO2 are fixed by the enzymes that are sensitive to oxygen, resulting in the production of one molecule of oxaloacetate, which is itself an intermediate of the cycle. (ii) The reductive acetyl-CoA pathway (Wood-Ljungdahl pathway) is found in strictly anaerobic bacteria and archaea (Proteobacteria, Planctomycetes, Spirochaetes, and Euryarchaeota), some of which are methane-forming. A bifunctional enzyme, carbon monoxide dehydrogenase/acetyl-CoA synthase, catalyzes the reactions from CO2 to CO and from CO2 to a methyl group, and then to generate acetyl-CoA. (iii) The 3-hydroxypropionate bicycle is found in some green non-sulphur bacteria of the family Chloroflexaceae. In one complete turn of this bicycle, three molecules of bicarbonate are converted into one molecule of pyruvate. In addition, this bicycle provides the secondary benefit of useful intermediates for biosynthesis: acetyl-CoA, glyoxylate, and succinyl-CoA. (iv) The hydroxypropionate-hydroxybutyrate cycle is found in aerobic Crenarchaeota, Acidianus, Metallosphaera, and Sulfolobales. Some of the intermediates and the carboxylation reactions are the same as in the 3-hydroxypropionate bicycle. One complete turn of this cycle generates two molecules of acetyl-CoA, one of which is reutilized in the the cycle and the other is removed for cell material biosynthesis. (v) The dicarboxylate-hydroxybutyrate cycle was named after its intermediates: succinate (a kind of dicarboxylate) and hydroxybutyrate. This cycle has been found only in Ignicoccus hospitals, a strictly anaerobic hyperthermophilic archaea. Recent genome study suggests that this cycle may exist in Desulfurococcales (to which Ignicoccus belongs) and Thermoproteales (a taxon close to the origin of archaea). The first half of the cycle, from acetyl-CoA to succinate-CoA, corresponds to the reductive citric acid cycle and the latter half of the cycle, from succinate-CoA to two molecules of acetyl-CoA, corresponds to the hydroxypropionate-hydroxybutyrate cycle.

Hydroxypropionate-hydroxybutylate cycle (module M00375, complete in this genome):
(1) Acetyl-CoA => Malonyl-CoA. ATP + Acetyl-CoA + HCO3- <=> ADP + Orthophosphate + Malonyl-CoA (R00742, EC 6.4.1.2). Catalysed by acetyl-CoA/propionyl-CoA carboxylase: GFS03_02820; acetyl-CoA/propionyl-CoA carboxylase: GFS03_02810; biotin carboxyl carrier protein: GFS03_02815.
(2) Malonyl-CoA => 3-Oxopropanoate. 3-Oxopropanoate + CoA + NADP+ <=> Malonyl-CoA + NADPH + H+ (R00740, EC 1.2.1.75). Catalysed by malonyl-CoA/succinyl-CoA reductase (NADPH): asd (GFS03_01510).
(3) 3-Oxopropanoate => 3-Hydroxypropanoate. 3-Hydroxypropanoate + NADP+ <=> 3-Oxopropanoate + NADPH + H+ (R09289, EC 1.1.1.298). Catalysed by 3-hydroxypropionate dehydrogenase (NADP+): GFS03_08515.
(4) 3-Hydroxypropanoate => 3-Hydroxypropionyl-CoA. 3-Hydroxypropionyl-CoA + Diphosphate + AMP <=> 3-Hydroxypropanoate + CoA + ATP (R09286, EC 6.2.1.36). Catalysed by 3-hydroxypropionyl-coenzyme A synthetase: acs (GFS03_11750).
(5) 3-Hydroxypropionyl-CoA => Propenoyl-CoA. 3-Hydroxypropionyl-CoA <=> Propenoyl-CoA + H2O (R03045, EC 4.2.1.116). Catalysed by 3-hydroxypropionyl-coenzyme A dehydratase: GFS03_08480.
(6) Propenoyl-CoA => Propanoyl-CoA. Propanoyl-CoA + NADP+ <=> Propenoyl-CoA + NADPH + H+ (R00919, EC 1.3.1.84). Catalysed by acryloyl-coenzyme A reductase: GFS03_02995, GFS03_07700.
(7) Propanoyl-CoA => (S)-Methylmalonyl-CoA. ATP + Propanoyl-CoA + HCO3- <=> ADP + Orthophosphate + (S)-Methylmalonyl-CoA (R01859, EC 6.4.1.3). Catalysed by acetyl-CoA/propionyl-CoA carboxylase: GFS03_02820; acetyl-CoA/propionyl-CoA carboxylase: GFS03_02810; biotin carboxyl carrier protein: GFS03_02815.
(8) (S)-Methylmalonyl-CoA => (R)-Methylmalonyl-CoA. (R)-Methylmalonyl-CoA <=> (S)-Methylmalonyl-CoA (R02765, EC 5.1.99.1). Catalysed by methylmalonyl-CoA/ethylmalonyl-CoA epimerase: mce (GFS03_02625).
(9) (R)-Methylmalonyl-CoA <=> Succinyl-CoA (R00833, EC 5.4.99.2). Catalysed by methylmalonyl-CoA mutase, N-terminal domain: GFS03_02620; methylmalonyl-CoA mutase, C-terminal domain: GFS03_01925.
(10) Succinyl-CoA => Succinate semialdehyde. Succinyl-CoA + NADPH + H+ <=> Succinate semialdehyde + NADP+ + CoA (R09280, EC 1.2.1.76). Catalysed by malonyl-CoA/succinyl-CoA reductase (NADPH): asd; succinyl-CoA reductase: GFS03_05485.
(11) Succinate semialdehyde => 4-Hydroxybutanoic acid. 4-Hydroxybutanoic acid + NADP+ <=> Succinate semialdehyde + H+ + NADPH (R09281, EC 1.1.1.-). Catalysed by succinate semialdehyde reductase (NADPH): GFS03_09195.
(12) 4-Hydroxybutanoic acid => 4-Hydroxybutyryl-CoA. 4-Hydroxybutanoic acid + ATP + CoA <=> 4-Hydroxybutyryl-CoA + AMP + Diphosphate (R09279, EC 6.2.1.40). Catalysed by 4-hydroxybutyrate---CoA ligase (AMP-forming): GFS03_05380.
(13) 4-Hydroxybutyryl-CoA => Crotonoyl-CoA. 4-Hydroxybutyryl-CoA <=> Crotonoyl-CoA + H2O (R10782, EC 4.2.1.120). Catalysed by 4-hydroxybutyryl-CoA dehydratase / vinylacetyl-CoA-Delta-isomerase: GFS03_00420, GFS03_03030.
(14) Crotonoyl-CoA => (S)-3-Hydroxybutanoyl-CoA. (S)-3-Hydroxybutanoyl-CoA <=> Crotonoyl-CoA + H2O (R03026, EC 4.2.1.17). Catalysed by enoyl-CoA hydratase / 3-hydroxyacyl-CoA dehydrogenase: GFS03_12680, GFS03_13090, GFS03_03075.
(15) (S)-3-Hydroxybutanoyl-CoA => Acetoacetyl-CoA. (S)-3-Hydroxybutanoyl-CoA + NAD+ <=> Acetoacetyl-CoA + NADH + H+ (R01975, EC 1.1.1.35). Catalysed by enoyl-CoA hydratase / 3-hydroxyacyl-CoA dehydrogenase: GFS03_12680, GFS03_13090, GFS03_03075.
(16) Acetoacetyl-CoA => Acetyl-CoA. 2 Acetyl-CoA <=> CoA + Acetoacetyl-CoA (R00238, EC 2.3.1.9). Catalysed by acetyl-CoA C-acetyltransferase: GFS03_09000, GFS03_13080, GFS03_00595, GFS03_00935, GFS03_02415, GFS03_05945, GFS03_05950.

Dicarboxylate-hydroxybutyrate cycle (module M00374, partly present):
(1) Acetyl-CoA => Pyruvate. 2 Reduced ferredoxin + Acetyl-CoA + CO2 + 2 H+ <=> 2 Oxidized ferredoxin + Pyruvate + CoA (R01196, EC 1.2.7.1, 1.2.7.11). Catalysed by pyruvate ferredoxin oxidoreductase alpha subunit: GFS03_00330, GFS03_03275; pyruvate ferredoxin oxidoreductase beta subunit: GFS03_00335, GFS03_03270, GFS03_03420; pyruvate ferredoxin oxidoreductase delta subunit: GFS03_00325, GFS03_03280, GFS03_03430; pyruvate ferredoxin oxidoreductase gamma subunit: GFS03_00320, GFS03_03435; 2-oxoglutarate/2-oxoacid ferredoxin oxidoreductase subunit alpha: GFS03_00095; 2-oxoglutarate/2-oxoacid ferredoxin oxidoreductase subunit beta: GFS03_00090.
(2) Pyruvate => Phosphoenolpyruvate. ATP + Pyruvate + H2O <=> AMP + Phosphoenolpyruvate + Orthophosphate (R00199, EC 2.7.9.2). Catalysed by pyruvate, water dikinase: ppsA (GFS03_07470).
(3) Phosphoenolpyruvate => Oxaloacetate. Orthophosphate + Oxaloacetate <=> H2O + Phosphoenolpyruvate + CO2 (R00345, EC 4.1.1.31). Catalysed by phosphoenolpyruvate carboxylase: GFS03_01880.
(4) Oxaloacetate => (S)-Malate. (S)-Malate + NAD+ <=> Oxaloacetate + NADH + H+ (R00342, EC 1.1.1.37). Catalysed by malate dehydrogenase: GFS03_01145.
(5) (S)-Malate <=> Fumarate. (S)-Malate <=> Fumarate + H2O (R01082, EC 4.2.1.2). Catalysed by fumarate hydratase, class II: GFS03_06555.
(6) Fumarate <=> Succinate. Quinone + Succinate <=> Hydroquinone + Fumarate (R02164, EC 1.3.5.1). Catalysed by succinate dehydrogenase flavoprotein subunit: GFS03_02325; succinate dehydrogenase iron-sulfur subunit: GFS03_02330; succinate dehydrogenase cytochrome b subunit: GFS03_02335; succinate dehydrogenase subunit D: GFS03_02340.
(7) Succinate => Succinyl-CoA. ATP + Succinate + CoA <=> ADP + Orthophosphate + Succinyl-CoA (R00405, EC 6.2.1.5). Catalysed by succinyl-CoA synthetase alpha subunit: sucD (GFS03_02940); succinyl-CoA synthetase beta subunit: GFS03_02935.
(8) Succinyl-CoA => Succinate semialdehyde. Reaction R09280 (asd, GFS03_05485), as in step 10 of module M00375.
(9) Succinate semialdehyde => 4-Hydroxybutanoic acid. Reaction R09281 (GFS03_09195), as in step 11 of module M00375.
(10) 4-Hydroxybutanoic acid => 4-Hydroxybutyryl-CoA. Reaction R09279 (GFS03_05380), as in step 12 of module M00375.
(11) 4-Hydroxybutyryl-CoA => Crotonoyl-CoA. Reaction R10782 (GFS03_00420, GFS03_03030), as in step 13 of module M00375.
(12) Crotonoyl-CoA => (S)-3-Hydroxybutanoyl-CoA. Reaction R03026 (GFS03_12680, GFS03_13090, GFS03_03075), as in step 14 of module M00375.
(13) (S)-3-Hydroxybutanoyl-CoA => Acetoacetyl-CoA. Reaction R01975 (GFS03_12680, GFS03_13090, GFS03_03075), as in step 15 of module M00375.
(14) Acetoacetyl-CoA => Acetyl-CoA. Reaction R00238 (GFS03_09000, GFS03_13080, GFS03_00595, GFS03_00935, GFS03_02415, GFS03_05945, GFS03_05950), as in step 16 of module M00375.

Reductive citrate cycle (Arnon-Buchanan cycle) (module M00173, partly present):
(1) Acetyl-CoA => Pyruvate. Reaction R01196 (GFS03_00330, GFS03_03275, GFS03_00335, GFS03_03270, GFS03_03420, GFS03_00325, GFS03_03280, GFS03_03430, GFS03_00320, GFS03_03435, GFS03_00095, GFS03_00090), as in step 1 of module M00374.
(2) Pyruvate => Phosphoenolpyruvate. Reaction R00199 (ppsA), as in step 2 of module M00374.
(3) Phosphoenolpyruvate => Oxaloacetate. Reaction R00345 (GFS03_01880), as in step 3 of module M00374.
(4) Oxaloacetate => (S)-Malate. Reaction R00342 (GFS03_01145), as in step 4 of module M00374.
(5) (S)-Malate <=> Fumarate. Reaction R01082 (GFS03_06555), as in step 5 of module M00374.
(6) Fumarate <=> Succinate. Reaction R02164 (GFS03_02325, GFS03_02330, GFS03_02335, GFS03_02340), as in step 6 of module M00374.
(7) Succinate => Succinyl-CoA. Reaction R00405 (sucD, GFS03_02935), as in step 7 of module M00374.
(8) Succinyl-CoA => 2-Oxoglutarate. 2 Reduced ferredoxin + Succinyl-CoA + CO2 + 2 H+ <=> 2 Oxidized ferredoxin + 2-Oxoglutarate + CoA (R01197, EC 1.2.7.11, 1.2.7.3). Catalysed by 2-oxoglutarate/2-oxoacid ferredoxin oxidoreductase subunit alpha: GFS03_00095; 2-oxoglutarate/2-oxoacid ferredoxin oxidoreductase subunit beta: GFS03_00090.
(9) 2-Oxoglutarate => Isocitrate. Isocitrate + NADP+ <=> 2-Oxoglutarate + CO2 + NADPH + H+ (R00267, EC 1.1.1.42). Catalysed by isocitrate dehydrogenase: GFS03_01535.
(10) Isocitrate => cis-Aconitate. Isocitrate <=> cis-Aconitate + H2O (R01900, EC 4.2.1.3). Catalysed by aconitate hydratase: acnA (GFS03_06480).
(11) cis-Aconitate => Citrate. Citrate <=> cis-Aconitate + H2O (R01325, EC 4.2.1.3). Catalysed by aconitate hydratase: acnA.
(12) Citrate => (3S)-Citryl-CoA. Reaction R01322. No gene is listed for this step.
(13) (3S)-Citryl-CoA => Oxaloacetate + Acetyl-CoA. Reaction R00354. No gene is listed for this step.

Further reactions:
Acetate => Acetyl-CoA. ATP + Acetate + CoA <=> AMP + Diphosphate + Acetyl-CoA (R00235, EC 6.2.1.1). Catalysed by acetyl-CoA synthetase: acs (GFS03_13135), GFS03_01700, GFS03_04995, GFS03_05225, GFS03_05795, GFS03_05845, GFS03_05935, GFS03_05980.

Compounds on the reference map, across all species:
CO2; Pyruvate; Acetyl-CoA; 2-Oxoglutarate; Acetate; Oxaloacetate; Succinate; Glyoxylate; Formate; Phosphoenolpyruvate; Malonyl-CoA; Succinyl-CoA; Propanoyl-CoA; Tetrahydrofolate; Fumarate; 5,10-Methylenetetrahydrofolate; (S)-Malate; Citrate; 3-Oxopropanoate; Acetyl phosphate; Succinate semialdehyde; 10-Formyltetrahydrofolate; CO; HCO3-; Isocitrate; Acetoacetyl-CoA; cis-Aconitate; 5-Methyltetrahydrofolate; 5,10-Methenyltetrahydrofolate; (3S)-Citryl-CoA; (S)-Methylmalonyl-CoA; Crotonoyl-CoA; Propenoyl-CoA; 4-Hydroxybutanoic acid; (3S)-Citramalyl-CoA; 3-Hydroxypropanoate; (S)-3-Hydroxybutanoyl-CoA; (R)-Methylmalonyl-CoA; L-Malyl-CoA; 3-Hydroxypropionyl-CoA; L-erythro-3-Methylmalyl-CoA; 2-Methylfumaryl-CoA; 4-Hydroxybutyryl-CoA; 3-Methylfumaryl-CoA

Modules complete in this genome:
Hydroxypropionate-hydroxybutylate cycle (M00375)

Related pathways:
Carbon fixation by Calvin cycle
